A KEGG organism pathway
Organism: Pyrenophora teres (Eukaryotes > Fungi > Ascomycetes > Dothideomycetes) (part 2 of 10)
Derived from the reference map by orthology, which does not show that the pathway is active here.

## Reaction sequence 8
(7) 3-Phospho-D-glyceroyl phosphate <=> 3-Phospho-D-glycerate. ATP + 3-Phospho-D-glycerate <=> ADP + 3-Phospho-D-glyceroyl phosphate (R01512, EC 2.7.2.3). Catalysed by phosphoglycerate kinase: PTT_09362.
(8) 3-Phospho-D-glycerate <=> 2-Phospho-D-glycerate. 2-Phospho-D-glycerate <=> 3-Phospho-D-glycerate (R01518, EC 5.4.2.12). Catalysed by 2,3-bisphosphoglycerate-independent phosphoglycerate mutase: PTT_09083.
(9) 2-Phospho-D-glycerate <=> Phosphoenolpyruvate. 2-Phospho-D-glycerate <=> Phosphoenolpyruvate + H2O (R00658, EC 4.2.1.11). Catalysed by enolase 1/2/3: PTT_06862.
(10) Phosphoenolpyruvate <=> Pyruvate. ATP + Pyruvate <=> ADP + Phosphoenolpyruvate (R00200, EC 2.7.1.40). Catalysed by pyruvate kinase: PTT_11683.

## Reaction sequence 9
(1) L-Leucine <=> 4-Methyl-2-oxopentanoate. L-Leucine + 2-Oxoglutarate <=> 4-Methyl-2-oxopentanoate + L-Glutamate (R01090, EC 2.6.1.42). Catalysed by branched-chain amino acid aminotransferase: PTT_09354, PTT_09426, PTT_10816, PTT_11141, PTT_18041, PTT_19628.
(2) 4-Methyl-2-oxopentanoate + Enzyme N6-(lipoyl)lysine => [Dihydrolipoyllysine-residue (2-methylpropanoyl)transferase] S-(3-methylbutanoyl)dihydrolipoyllysine. 4-Methyl-2-oxopentanoate + Thiamin diphosphate <=> 3-Methyl-1-hydroxybutyl-ThPP + CO2 (R07601, EC 1.2.4.4). Catalysed by 2-oxoisovalerate dehydrogenase E1 component subunit alpha: PTT_01849; 2-oxoisovalerate dehydrogenase E1 component subunit beta: PTT_13322. Then: 3-Methyl-1-hydroxybutyl-ThPP + Enzyme N6-(lipoyl)lysine <=> [Dihydrolipoyllysine-residue (2-methylpropanoyl)transferase] S-(3-methylbutanoyl)dihydrolipoyllysine + Thiamin diphosphate (R07602, EC 1.2.4.4). Catalysed by 2-oxoisovalerate dehydrogenase E1 component subunit alpha: PTT_01849; 2-oxoisovalerate dehydrogenase E1 component subunit beta: PTT_13322.
(3) [Dihydrolipoyllysine-residue (2-methylpropanoyl)transferase] S-(3-methylbutanoyl)dihydrolipoyllysine <=> 3-Methylbutanoyl-CoA + Enzyme N6-(dihydrolipoyl)lysine. 3-Methylbutanoyl-CoA + Enzyme N6-(dihydrolipoyl)lysine <=> CoA + [Dihydrolipoyllysine-residue (2-methylpropanoyl)transferase] S-(3-methylbutanoyl)dihydrolipoyllysine (R04097, EC 2.3.1.168). Catalysed by 2-oxoisovalerate dehydrogenase E2 component (dihydrolipoyl transacylase): PTT_09348.
(4) Enzyme N6-(dihydrolipoyl)lysine <=> Enzyme N6-(lipoyl)lysine. Reaction R07618 (PTT_17931), as in step 6 of reaction sequence 3.
(5) From the product of step 3: 3-Methylbutanoyl-CoA <=> 3-Methylcrotonyl-CoA. 3-Methylbutanoyl-CoA + FAD <=> 3-Methylcrotonyl-CoA + FADH2 (R04095, EC 1.3.8.4, 1.3.8.7). Catalysed by acyl-CoA dehydrogenase: PTT_13756, PTT_15669, PTT_16712; isovaleryl-CoA dehydrogenase: PTT_18717.
(6) 3-Methylcrotonyl-CoA <=> 3-Methylglutaconyl-CoA. ATP + 3-Methylcrotonyl-CoA + HCO3- <=> ADP + Orthophosphate + 3-Methylglutaconyl-CoA (R04138, EC 6.4.1.4). Catalysed by 3-methylcrotonyl-CoA carboxylase alpha subunit: PTT_11603; 3-methylcrotonyl-CoA carboxylase beta subunit: PTT_07918.
(7) 3-Methylglutaconyl-CoA <=> (S)-3-Hydroxy-3-methylglutaryl-CoA. (S)-3-Hydroxy-3-methylglutaryl-CoA <=> 3-Methylglutaconyl-CoA + H2O (R02085, EC 4.2.1.18). Catalysed by methylglutaconyl-CoA hydratase: PTT_07044.
(8) (S)-3-Hydroxy-3-methylglutaryl-CoA <=> Acetoacetate. (S)-3-Hydroxy-3-methylglutaryl-CoA <=> Acetyl-CoA + Acetoacetate (R01360, EC 4.1.3.4). Catalysed by hydroxymethylglutaryl-CoA lyase: PTT_08653.

## Reaction sequence 10 (genes listed for only part of it)
(1) L-Aspartate <=> 4-Phospho-L-aspartate. ATP + L-Aspartate <=> ADP + 4-Phospho-L-aspartate (R00480, EC 2.7.2.4). Catalysed by aspartate kinase: PTT_10886, PTT_12216.
(2) 4-Phospho-L-aspartate <=> L-Aspartate 4-semialdehyde. L-Aspartate 4-semialdehyde + Orthophosphate + NADP+ <=> 4-Phospho-L-aspartate + NADPH + H+ (R02291, EC 1.2.1.11). Catalysed by aspartate-semialdehyde dehydrogenase: PTT_16391.
(3) L-Aspartate 4-semialdehyde <=> L-Homoserine. L-Homoserine + NAD+ <=> L-Aspartate 4-semialdehyde + NADH + H+ (R01773, EC 1.1.1.3). Catalysed by homoserine dehydrogenase: PTT_11276. Alternatively: L-Homoserine + NADP+ <=> L-Aspartate 4-semialdehyde + NADPH + H+ (R01775, EC 1.1.1.3). Catalysed by homoserine dehydrogenase: PTT_11276.
(4) L-Homoserine <=> O-Succinyl-L-homoserine. Succinyl-CoA + L-Homoserine <=> CoA + O-Succinyl-L-homoserine (R01777, EC 2.3.1.46). Catalysed by homoserine O-acetyltransferase/O-succinyltransferase: PTT_06902.
(5) O-Succinyl-L-homoserine <=> L-Cystathionine. O-Succinyl-L-homoserine + L-Cysteine <=> L-Cystathionine + Succinate (R03260, EC 2.5.1.48). Catalysed by cystathionine gamma-synthase: PTT_17476.
(6) From the product of step 3: L-Homoserine <=> O-Phospho-L-homoserine. ATP + L-Homoserine <=> ADP + O-Phospho-L-homoserine (R01771, EC 2.7.1.39). Catalysed by homoserine kinase: PTT_14058.
(7) O-Phospho-L-homoserine <=> L-Cystathionine. Reaction R13363. No gene is listed for this step.
(8) L-Cystathionine <=> L-Homocysteine. L-Cystathionine + H2O <=> L-Homocysteine + Ammonia + Pyruvate (R01286, EC 4.4.1.13). Catalysed by cysteine-S-conjugate beta-lyase: PTT_18414.
(9) L-Homocysteine <=> L-Methionine. 5-Methyltetrahydropteroyltri-L-glutamate + L-Homocysteine <=> Tetrahydropteroyltri-L-glutamate + L-Methionine (R04405, EC 2.1.1.14). Catalysed by 5-methyltetrahydropteroyltriglutamate--homocysteine methyltransferase: PTT_04937.

## Reaction sequence 11
(1) AMP <=> IMP. AMP + H2O <=> IMP + Ammonia (R00181, EC 3.5.4.6). Catalysed by AMP deaminase: PTT_06992.
(2) IMP <=> Inosine. IMP + H2O <=> Inosine + Orthophosphate (R01126, EC 3.1.3.5, 3.1.3.99, 3.1.3.-). Catalysed by 5'/3'-nucleotidase: PTT_06828; IMP and pyridine-specific 5'-nucleotidase: PTT_12382.
(3) From the substrate of step 1: AMP <=> Adenosine. AMP + H2O <=> Adenosine + Orthophosphate (R00183, EC 3.1.3.5). Catalysed by 5'/3'-nucleotidase: PTT_06828.
(4) Adenosine <=> Inosine. Adenosine + H2O <=> Inosine + Ammonia (R01560, EC 3.5.4.4). Catalysed by adenosine deaminase: PTT_10195; adenosine deaminase CECR1: PTT_07000, PTT_09737.
(5) Inosine <=> Hypoxanthine. Inosine + Orthophosphate <=> Hypoxanthine + alpha-D-Ribose 1-phosphate (R01863, EC 2.4.2.1). Catalysed by purine-nucleoside phosphorylase: PTT_04392.
(6) Hypoxanthine <=> Xanthine. Hypoxanthine + NAD+ + H2O <=> Xanthine + NADH + H+ (R01768, EC 1.17.1.4). Catalysed by xanthine dehydrogenase/oxidase: PTT_04424, PTT_07497. Alternatively: Hypoxanthine + Oxygen + H2O <=> Xanthine + Hydrogen peroxide (R01769, EC 1.17.3.2). Catalysed by xanthine dehydrogenase/oxidase: PTT_04424, PTT_07497.
(7) Xanthine <=> Urate. Xanthine + NAD+ + H2O <=> Urate + NADH + H+ (R02103, EC 1.17.1.4). Catalysed by xanthine dehydrogenase/oxidase: PTT_04424, PTT_07497. Alternatively: Xanthine + H2O + Oxygen <=> Urate + Hydrogen peroxide (R02107, EC 1.17.3.2). Catalysed by xanthine dehydrogenase/oxidase: PTT_04424, PTT_07497.

## Reaction sequence 12
(1) ADP <=> dADP. dADP + Thioredoxin disulfide + H2O <=> Thioredoxin + ADP (R02017, EC 1.17.4.1). Catalysed by ribonucleoside-diphosphate reductase subunit M1: PTT_14367; ribonucleoside-diphosphate reductase subunit M2: PTT_10664.
(2) dADP <=> dATP. ATP + dADP <=> ADP + dATP (R01137, EC 2.7.4.6). Catalysed by nucleoside-diphosphate kinase: PTT_11324.
(3) New starting compound: GDP <=> dGDP. dGDP + Thioredoxin disulfide + H2O <=> GDP + Thioredoxin (R02019, EC 1.17.4.1). Catalysed by ribonucleoside-diphosphate reductase subunit M1: PTT_14367; ribonucleoside-diphosphate reductase subunit M2: PTT_10664.
(4) dGDP <=> dGTP. ATP + dGDP <=> ADP + dGTP (R01857, EC 2.7.4.6). Catalysed by nucleoside-diphosphate kinase: PTT_11324.
(5) New starting compound: CDP <=> dCDP. dCDP + Thioredoxin disulfide + H2O <=> Thioredoxin + CDP (R02024, EC 1.17.4.1). Catalysed by ribonucleoside-diphosphate reductase subunit M1: PTT_14367; ribonucleoside-diphosphate reductase subunit M2: PTT_10664.
(6) dCDP <=> dCTP. ATP + dCDP <=> ADP + dCTP (R02326, EC 2.7.4.6). Catalysed by nucleoside-diphosphate kinase: PTT_11324.
(7) New starting compound: UDP <=> dUDP. dUDP + Thioredoxin disulfide + H2O <=> Thioredoxin + UDP (R02018, EC 1.17.4.1). Catalysed by ribonucleoside-diphosphate reductase subunit M1: PTT_14367; ribonucleoside-diphosphate reductase subunit M2: PTT_10664.
(8) dUDP <=> dUTP. ATP + dUDP <=> ADP + dUTP (R02331, EC 2.7.4.6). Catalysed by nucleoside-diphosphate kinase: PTT_11324.

## Reaction sequence 13
(1) Oxaloacetate <=> Phosphoenolpyruvate. ATP + Oxaloacetate <=> ADP + Phosphoenolpyruvate + CO2 (R00341, EC 4.1.1.49). Catalysed by phosphoenolpyruvate carboxykinase (ATP): PTT_15515.
(2) Phosphoenolpyruvate <=> 2-Phospho-D-glycerate. Reaction R00658 (PTT_06862), as in step 9 of reaction sequence 8.
(3) 2-Phospho-D-glycerate <=> 3-Phospho-D-glycerate. Reaction R01518 (PTT_09083), as in step 8 of reaction sequence 8.
(4) 3-Phospho-D-glycerate <=> 3-Phospho-D-glyceroyl phosphate. Reaction R01512 (PTT_09362), as in step 7 of reaction sequence 8.
(5) 3-Phospho-D-glyceroyl phosphate <=> D-Glyceraldehyde 3-phosphate. Reaction R01061 (PTT_13890), as in step 6 of reaction sequence 8.
(6) D-Glyceraldehyde 3-phosphate <=> Glycerone phosphate. Reaction R01015 (PTT_09480, PTT_15400), as in step 5 of reaction sequence 8.
(7) Glycerone phosphate + D-Glyceraldehyde 3-phosphate <=> D-Fructose 1,6-bisphosphate. Reaction R01068 (PTT_07562, PTT_12279, PTT_13327), as in step 4 of reaction sequence 8.
(8) D-Fructose 1,6-bisphosphate <=> D-Fructose 6-phosphate. D-Fructose 1,6-bisphosphate + H2O <=> D-Fructose 6-phosphate + Orthophosphate (R00762, EC 3.1.3.11). Catalysed by fructose-1,6-bisphosphatase I: PTT_07091.

## Reaction sequence 14
(1) Glycine <=> 5-Aminolevulinate. Succinyl-CoA + Glycine <=> 5-Aminolevulinate + CoA + CO2 (R00830, EC 2.3.1.37). Catalysed by 5-aminolevulinate synthase: PTT_15437.
(2) 5-Aminolevulinate <=> Porphobilinogen. 2 5-Aminolevulinate <=> Porphobilinogen + 2 H2O (R00036, EC 4.2.1.24). Catalysed by porphobilinogen synthase: PTT_18202.
(3) Porphobilinogen <=> Hydroxymethylbilane. 4 Porphobilinogen + H2O <=> Hydroxymethylbilane + 4 Ammonia (R00084, EC 2.5.1.61). Catalysed by hydroxymethylbilane synthase: PTT_19919.
(4) Hydroxymethylbilane <=> Uroporphyrinogen III. Hydroxymethylbilane <=> Uroporphyrinogen III + H2O (R03165, EC 4.2.1.75). Catalysed by uroporphyrinogen-III synthase: PTT_14692.
(5) Uroporphyrinogen III <=> Coproporphyrinogen III. Uroporphyrinogen III <=> Coproporphyrinogen III + 4 CO2 (R03197, EC 4.1.1.37). Catalysed by uroporphyrinogen decarboxylase: PTT_09266.
(6) Coproporphyrinogen III <=> Protoporphyrinogen IX. Coproporphyrinogen III + Oxygen <=> Protoporphyrinogen IX + 2 CO2 + 2 H2O (R03220, EC 1.3.3.3). Catalysed by coproporphyrinogen III oxidase: PTT_13884.
(7) Protoporphyrinogen IX <=> Protoporphyrin. Protoporphyrinogen IX + 3 Oxygen <=> Protoporphyrin + 3 Hydrogen peroxide (R03222, EC 1.3.3.4). Catalysed by protoporphyrinogen/coproporphyrinogen III oxidase: PTT_18564.
(8) Protoporphyrin <=> Heme. Protoporphyrin + Fe2+ <=> Heme + 2 H+ (R00310, EC 4.98.1.1). Catalysed by protoporphyrin/coproporphyrin ferrochelatase: PTT_12163.

## Reaction sequence 15
(1) L-Tryptophan <=> L-Formylkynurenine. L-Tryptophan + Oxygen <=> L-Formylkynurenine (R00678, EC 1.13.11.52). Catalysed by indoleamine 2,3-dioxygenase: PTT_07650, PTT_08299, PTT_13994.
(2) L-Formylkynurenine <=> L-Kynurenine. L-Formylkynurenine + H2O <=> Formate + L-Kynurenine (R01959, EC 3.5.1.9). Catalysed by kynurenine formamidase: PTT_11162.
(3) L-Kynurenine <=> 3-Hydroxy-L-kynurenine. L-Kynurenine + Oxygen + NADPH + H+ <=> 3-Hydroxy-L-kynurenine + NADP+ + H2O (R01960, EC 1.14.13.9). Catalysed by kynurenine 3-monooxygenase: PTT_00487, PTT_10811.
(4) 3-Hydroxy-L-kynurenine <=> 3-Hydroxyanthranilate. 3-Hydroxy-L-kynurenine + H2O <=> 3-Hydroxyanthranilate + L-Alanine (R02668, EC 3.7.1.3). Catalysed by kynureninase: PTT_08977, PTT_13995.
(5) 3-Hydroxyanthranilate <=> 2-Amino-3-carboxymuconate semialdehyde. 3-Hydroxyanthranilate + Oxygen <=> 2-Amino-3-carboxymuconate semialdehyde (R02665, EC 1.13.11.6). Catalysed by 3-hydroxyanthranilate 3,4-dioxygenase: PTT_17358.
(6) 2-Amino-3-carboxymuconate semialdehyde <=> Quinolinate. Quinolinate + H2O <=> 2-Amino-3-carboxymuconate semialdehyde (R04293). Non-enzymatic.
(7) Quinolinate <=> Nicotinate D-ribonucleotide. Nicotinate D-ribonucleotide + Diphosphate + CO2 <=> Quinolinate + 5-Phospho-alpha-D-ribose 1-diphosphate (R03348, EC 2.4.2.19). Catalysed by nicotinate-nucleotide pyrophosphorylase (carboxylating): PTT_16159.
(8) Nicotinate D-ribonucleotide <=> Deamino-NAD+. ATP + Nicotinate D-ribonucleotide <=> Diphosphate + Deamino-NAD+ (R03005, EC 2.7.7.1, 2.7.7.18). Catalysed by nicotinamide mononucleotide adenylyltransferase: PTT_10290; nicotinamide-nucleotide adenylyltransferase: PTT_09432.
(9) Deamino-NAD+ <=> NAD+. ATP + Deamino-NAD+ + L-Glutamine + H2O <=> AMP + Diphosphate + NAD+ + L-Glutamate (R00257, EC 6.3.5.1). Catalysed by NAD+ synthase (glutamine-hydrolysing): PTT_10826.

## Reaction sequence 16
(1) Phosphoenolpyruvate + D-Erythrose 4-phosphate <=> 2-Dehydro-3-deoxy-D-arabino-heptonate 7-phosphate. Phosphoenolpyruvate + D-Erythrose 4-phosphate + H2O <=> 2-Dehydro-3-deoxy-D-arabino-heptonate 7-phosphate + Orthophosphate (R01826, EC 2.5.1.54). Catalysed by 3-deoxy-7-phosphoheptulonate synthase: PTT_01386, PTT_08612, PTT_11597.
(2) 2-Dehydro-3-deoxy-D-arabino-heptonate 7-phosphate <=> 3-Dehydroquinate. 2-Dehydro-3-deoxy-D-arabino-heptonate 7-phosphate <=> 3-Dehydroquinate + Orthophosphate (R03083, EC 4.2.3.4). Catalysed by 3-dehydroquinate synthase: PTT_06860; pentafunctional AROM polypeptide: PTT_04545.
(3) 3-Dehydroquinate <=> 3-Dehydroshikimate. 3-Dehydroquinate <=> 3-Dehydroshikimate + H2O (R03084, EC 4.2.1.10). Catalysed by 3-dehydroquinate dehydratase I: PTT_18361; 3-dehydroquinate dehydratase II: PTT_10793; pentafunctional AROM polypeptide: PTT_04545.
(4) 3-Dehydroshikimate <=> Shikimate. Shikimate + NADP+ <=> 3-Dehydroshikimate + NADPH + H+ (R02413, EC 1.1.1.25). Catalysed by pentafunctional AROM polypeptide: PTT_04545.
(5) Shikimate <=> Shikimate 3-phosphate. ATP + Shikimate <=> ADP + Shikimate 3-phosphate (R02412, EC 2.7.1.71). Catalysed by pentafunctional AROM polypeptide: PTT_04545.
(6) Shikimate 3-phosphate <=> 5-O-(1-Carboxyvinyl)-3-phosphoshikimate. Phosphoenolpyruvate + Shikimate 3-phosphate <=> Orthophosphate + 5-O-(1-Carboxyvinyl)-3-phosphoshikimate (R03460, EC 2.5.1.19). Catalysed by pentafunctional AROM polypeptide: PTT_04545.
(7) 5-O-(1-Carboxyvinyl)-3-phosphoshikimate <=> Chorismate. 5-O-(1-Carboxyvinyl)-3-phosphoshikimate <=> Chorismate + Orthophosphate (R01714, EC 4.2.3.5). Catalysed by chorismate synthase: PTT_01275.

## Reaction sequence 17 (genes listed for only part of it)
(1) 4-Hydroxybenzoate + all-trans-Polyprenyl diphosphate <=> 4-Hydroxy-3-polyprenylbenzoate. all-trans-Polyprenyl diphosphate + 4-Hydroxybenzoate <=> 4-Hydroxy-3-polyprenylbenzoate + Diphosphate (R05000, EC 2.5.1.39). Catalysed by 4-hydroxybenzoate polyprenyltransferase: PTT_14790, PTT_19692.
(2) 4-Hydroxy-3-polyprenylbenzoate <=> 3,4-Dihydroxy-5-polyprenylbenzoate. 4-Hydroxy-3-polyprenylbenzoate + 2 Reduced [2Fe-2S] ferredoxin + Oxygen + 2 H+ <=> 3,4-Dihydroxy-5-polyprenylbenzoate + 2 Oxidized [2Fe-2S] ferredoxin + H2O (R08770, EC 1.14.15.45). Catalysed by 4-hydroxy-3-polyprenylbenzoate 5-hydroxylase / 2-methoxy-6-polyprenylphenol 4-hydroxylase: PTT_09914.
(3) 3,4-Dihydroxy-5-polyprenylbenzoate <=> 3-Methoxy-4-hydroxy-5-polyprenylbenzoate. 3,4-Dihydroxy-5-polyprenylbenzoate + S-Adenosyl-L-methionine <=> 3-Methoxy-4-hydroxy-5-polyprenylbenzoate + S-Adenosyl-L-homocysteine (R08771, EC 2.1.1.114). Catalysed by polyprenyldihydroxybenzoate methyltransferase / 3-demethylubiquinol 3-O-methyltransferase: PTT_06944.
(4) 3-Methoxy-4-hydroxy-5-polyprenylbenzoate <=> 2-Polyprenyl-6-methoxyphenol. 3-Methoxy-4-hydroxy-5-polyprenylbenzoate <=> 2-Polyprenyl-6-methoxyphenol + CO2 (R08772, EC 4.1.1.130). Catalysed by 4-hydroxy-3-methoxy-5-polyprenylbenzoate decarboxylase: PTT_09526.
(5) 2-Polyprenyl-6-methoxyphenol <=> 2-Methoxy-6-all-trans-polyprenyl-1,4-benzoquinol. 2-Polyprenyl-6-methoxyphenol + 2 Reduced [2Fe-2S] ferredoxin + Oxygen + 2 H+ <=> 2-Methoxy-6-all-trans-polyprenyl-1,4-benzoquinol + 2 Oxidized [2Fe-2S] ferredoxin + H2O (R13426, EC 1.14.15.46). Catalysed by 4-hydroxy-3-polyprenylbenzoate 5-hydroxylase / 2-methoxy-6-polyprenylphenol 4-hydroxylase: PTT_09914.
(6) 2-Methoxy-6-all-trans-polyprenyl-1,4-benzoquinol <=> 5-Methoxy-2-methyl-3-(all-trans-polyprenyl)benzene-1,4-diol. S-Adenosyl-L-methionine + 2-Methoxy-6-all-trans-polyprenyl-1,4-benzoquinol <=> S-Adenosyl-L-homocysteine + 5-Methoxy-2-methyl-3-(all-trans-polyprenyl)benzene-1,4-diol (R09737, EC 2.1.1.201). Catalysed by 2-methoxy-6-polyprenyl-1,4-benzoquinol methylase: PTT_01850.
(7) 5-Methoxy-2-methyl-3-(all-trans-polyprenyl)benzene-1,4-diol => 2-Polyprenyl-3-methyl-6-methoxy-1,4-benzoquinone. Reaction R13456. No gene is listed for this step.
(8) 2-Polyprenyl-3-methyl-6-methoxy-1,4-benzoquinone <=> 2-Polyprenyl-3-methyl-5-hydroxy-6-methoxy-1,4-benzoquinone. 2-Polyprenyl-3-methyl-6-methoxy-1,4-benzoquinone + NADH + Oxygen <=> 2-Polyprenyl-3-methyl-5-hydroxy-6-methoxy-1,4-benzoquinone + NAD+ + H2O (R13408, EC 1.14.13.253). Catalysed by 3-demethoxyubiquinone 3-hydroxylase (NADH): PTT_06766.
(9) 2-Polyprenyl-3-methyl-5-hydroxy-6-methoxy-1,4-benzoquinone <=> Ubiquinone. 2-Polyprenyl-3-methyl-5-hydroxy-6-methoxy-1,4-benzoquinone + S-Adenosyl-L-methionine <=> Ubiquinone + S-Adenosyl-L-homocysteine (R08781, EC 2.1.1.64). Catalysed by polyprenyldihydroxybenzoate methyltransferase / 3-demethylubiquinol 3-O-methyltransferase: PTT_06944.

## Reaction sequence 18
(1) Acetyl-CoA <=> Acetoacetyl-CoA. 2 Acetyl-CoA <=> CoA + Acetoacetyl-CoA (R00238, EC 2.3.1.16, 2.3.1.9). Catalysed by acetyl-CoA C-acetyltransferase: PTT_11734, PTT_13196; acetyl-CoA acyltransferase 1: PTT_12038, PTT_17325, PTT_19080, PTT_19427.
(2) Acetoacetyl-CoA + Acetyl-CoA <=> (S)-3-Hydroxy-3-methylglutaryl-CoA. (S)-3-Hydroxy-3-methylglutaryl-CoA + CoA <=> Acetyl-CoA + H2O + Acetoacetyl-CoA (R01978, EC 2.3.3.10). Catalysed by hydroxymethylglutaryl-CoA synthase: PTT_13677.
(3) (S)-3-Hydroxy-3-methylglutaryl-CoA <=> (R)-Mevalonate. (R)-Mevalonate + CoA + 2 NADP+ <=> (S)-3-Hydroxy-3-methylglutaryl-CoA + 2 NADPH + 2 H+ (R02082, EC 1.1.1.34). Catalysed by hydroxymethylglutaryl-CoA reductase (NADPH): PTT_07524.
(4) (R)-Mevalonate <=> (R)-5-Phosphomevalonate. ATP + (R)-Mevalonate <=> ADP + (R)-5-Phosphomevalonate (R02245, EC 2.7.1.36). Catalysed by mevalonate kinase: PTT_08014.
(5) (R)-5-Phosphomevalonate <=> (R)-5-Diphosphomevalonate. ATP + (R)-5-Phosphomevalonate <=> ADP + (R)-5-Diphosphomevalonate (R03245, EC 2.7.4.2). Catalysed by phosphomevalonate kinase: PTT_13928.
(6) (R)-5-Diphosphomevalonate <=> Isopentenyl diphosphate. ATP + (R)-5-Diphosphomevalonate <=> ADP + Orthophosphate + Isopentenyl diphosphate + CO2 (R01121, EC 4.1.1.33). Catalysed by diphosphomevalonate decarboxylase: PTT_07872.
(7) Isopentenyl diphosphate <=> Dimethylallyl diphosphate (R01123, EC 5.3.3.2). Catalysed by isopentenyl-diphosphate Delta-isomerase: PTT_15622.

## Reaction sequence 19
(1) L-Glutamate <=> N-Acetyl-L-glutamate. Acetyl-CoA + L-Glutamate <=> CoA + N-Acetyl-L-glutamate (R00259, EC 2.3.1.1). Catalysed by amino-acid N-acetyltransferase: PTT_02978; glutamate N-acetyltransferase / amino-acid N-acetyltransferase: PTT_16255.
(2) N-Acetyl-L-glutamate <=> N-Acetyl-L-glutamate 5-phosphate. ATP + N-Acetyl-L-glutamate <=> ADP + N-Acetyl-L-glutamate 5-phosphate (R02649, EC 2.7.2.8). Catalysed by N-acetyl-gamma-glutamyl-phosphate reductase / acetylglutamate kinase: PTT_11119.
(3) N-Acetyl-L-glutamate 5-phosphate <=> N-Acetyl-L-glutamate 5-semialdehyde. N-Acetyl-L-glutamate 5-semialdehyde + Orthophosphate + NADP+ <=> N-Acetyl-L-glutamate 5-phosphate + NADPH + H+ (R03443, EC 1.2.1.38). Catalysed by N-acetyl-gamma-glutamyl-phosphate reductase / acetylglutamate kinase: PTT_11119.
(4) N-Acetyl-L-glutamate 5-semialdehyde <=> N-Acetylornithine. N-Acetylornithine + 2-Oxoglutarate <=> N-Acetyl-L-glutamate 5-semialdehyde + L-Glutamate (R02283, EC 2.6.1.11). Catalysed by acetylornithine aminotransferase: PTT_09712.
(5) N-Acetylornithine <=> L-Ornithine. N-Acetylornithine + H2O <=> Acetate + L-Ornithine (R00669, EC 3.5.1.16). Catalysed by acetylornithine deacetylase: PTT_00628, PTT_05644. Alternatively: N-Acetylornithine + L-Glutamate <=> L-Ornithine + N-Acetyl-L-glutamate (R02282, EC 2.3.1.35). Catalysed by glutamate N-acetyltransferase / amino-acid N-acetyltransferase: PTT_16255.

## Reaction sequence 20
(1) Acetyl-CoA + Oxaloacetate <=> Citrate. Reaction R00351 (PTT_16454, PTT_15243), as in step 1 of reaction sequence 3.
(2) Citrate <=> cis-Aconitate. Reaction R01325 (PTT_12864), as in step 2 of reaction sequence 3.
(3) cis-Aconitate <=> Isocitrate. Reaction R01900 (PTT_12864), as in step 2 of reaction sequence 3.
(4) Isocitrate <=> Glyoxylate. Isocitrate <=> Succinate + Glyoxylate (R00479, EC 4.1.3.1). Catalysed by isocitrate/methylisocitrate lyase: PTT_06660, PTT_15242.
(5) Acetyl-CoA + Glyoxylate <=> (S)-Malate. (S)-Malate + CoA <=> Acetyl-CoA + H2O + Glyoxylate (R00472, EC 2.3.3.9). Catalysed by malate synthase: PTT_16469.
(6) (S)-Malate <=> Oxaloacetate. Reaction R00342 (PTT_04395, PTT_16268), as in step 10 of reaction sequence 3.

## Reaction sequence 21
(1) Propanoyl-CoA <=> Propenoyl-CoA. Propanoyl-CoA + Oxygen <=> Propenoyl-CoA + Hydrogen peroxide (R12356, EC 1.3.3.6). Catalysed by acyl-CoA oxidase: PTT_03254, PTT_10761.
(2) Propenoyl-CoA <=> 3-Hydroxypropionyl-CoA. 3-Hydroxypropionyl-CoA <=> Propenoyl-CoA + H2O (R03045, EC 4.2.1.17, 4.2.1.-). Catalysed by enoyl-CoA hydratase: PTT_07039, PTT_08706; multifunctional beta-oxidation protein: PTT_10630.
(3) 3-Hydroxypropionyl-CoA <=> 3-Hydroxypropanoate. 3-Hydroxypropanoate + CoA <=> 3-Hydroxypropionyl-CoA + H2O (R03158, EC 3.1.2.4). Catalysed by 3-hydroxyisobutyryl-CoA hydrolase: PTT_16835.
(4) 3-Hydroxypropanoate <=> 3-Oxopropanoate. 3-Hydroxypropanoate + NAD+ <=> 3-Oxopropanoate + NADH + H+ (R01608, EC 1.1.1.59). Catalysed by 3-hydroxyisobutyrate/3-hydroxypropionate dehydrogenase: PTT_14929, PTT_17331, PTT_18754.
(5) 3-Oxopropanoate <=> Acetyl-CoA. 3-Oxopropanoate + CoA + NAD+ <=> Acetyl-CoA + CO2 + NADH + H+ (R00705, EC 1.2.1.18, 1.2.1.27). Catalysed by malonate-semialdehyde dehydrogenase (acetylating) / methylmalonate-semialdehyde dehydrogenase: PTT_03529. Alternatively: 3-Oxopropanoate + CoA + NADP+ <=> Acetyl-CoA + CO2 + NADPH + H+ (R00706, EC 1.2.1.18). Catalysed by malonate-semialdehyde dehydrogenase (acetylating) / methylmalonate-semialdehyde dehydrogenase: PTT_03529.

## Reaction sequence 22 (genes listed for only part of it)
(1) Geranylgeranyl diphosphate <=> Prephytoene diphosphate. 2 Geranylgeranyl diphosphate <=> Diphosphate + Prephytoene diphosphate (R02065, EC 2.5.1.32). Catalysed by 15-cis-phytoene synthase / lycopene beta-cyclase: PTT_09938.
(2) Prephytoene diphosphate <=> 15-cis-Phytoene. Prephytoene diphosphate <=> Diphosphate + 15-cis-Phytoene (R04218, EC 2.5.1.32). Catalysed by 15-cis-phytoene synthase / lycopene beta-cyclase: PTT_09938.
(3) 15-cis-Phytoene <=> 15,9'-dicis-Phytofluene. Reaction R09653. No gene is listed for this step.
(4) 15,9'-dicis-Phytofluene <=> 9,15,9'-tricis-zeta-Carotene. Reaction R09654. No gene is listed for this step.
(5) 9,15,9'-tricis-zeta-Carotene <=> 9,9'-dicis-zeta-Carotene. Reaction R09655. No gene is listed for this step.
(6) 9,9'-dicis-zeta-Carotene <=> 7,9,9'-tricis-Neurosporene. Reaction R09656. No gene is listed for this step.
(7) 7,9,9'-tricis-Neurosporene <=> 7,9,7',9'-tetracis-Lycopene. Reaction R09658. No gene is listed for this step.
(8) 7,9,7',9'-tetracis-Lycopene <=> Lycopene. Reaction R07512. No gene is listed for this step.
(9) From the product of step 2: 15-cis-Phytoene <=> all-trans-Phytofluene. 15-cis-Phytoene + Acceptor <=> all-trans-Phytofluene + Reduced acceptor (R09692, EC 1.3.99.30). Catalysed by phytoene desaturase (3,4-didehydrolycopene-forming): PTT_09941.
(10) all-trans-Phytofluene <=> all-trans-zeta-Carotene. all-trans-Phytofluene + Acceptor <=> all-trans-zeta-Carotene + Reduced acceptor (R04787, EC 1.3.99.30). Catalysed by phytoene desaturase (3,4-didehydrolycopene-forming): PTT_09941.
(11) all-trans-zeta-Carotene <=> all-trans-Neurosporene. all-trans-zeta-Carotene + Reduced acceptor + Oxygen <=> all-trans-Neurosporene + 2 H2O + Acceptor (R04798, EC 1.3.99.30). Catalysed by phytoene desaturase (3,4-didehydrolycopene-forming): PTT_09941.
(12) all-trans-Neurosporene <=> Lycopene. all-trans-Neurosporene + Reduced acceptor + Oxygen <=> Lycopene + Acceptor + 2 H2O (R04800, EC 1.3.99.30). Catalysed by phytoene desaturase (3,4-didehydrolycopene-forming): PTT_09941.

## Reaction sequence 23
(1) UDP <=> dUDP. Reaction R02018 (PTT_14367, PTT_10664), as in step 7 of reaction sequence 12.
(2) dUDP <=> dUTP. Reaction R02331 (PTT_11324), as in step 8 of reaction sequence 12.
(3) dUTP <=> dUMP. dUTP + H2O <=> dUMP + Diphosphate (R02100, EC 3.6.1.23). Catalysed by dUTP diphosphatase: PTT_15598.
(4) dUMP <=> dTMP. dUMP + 5,10-Methylenetetrahydrofolate <=> Dihydrofolate + dTMP (R02101, EC 2.1.1.45). Catalysed by thymidylate synthase: PTT_09291.
(5) dTMP <=> dTDP. ATP + dTMP <=> ADP + dTDP (R02094, EC 2.7.4.9). Catalysed by dTMP kinase: PTT_07709.
(6) dTDP <=> dTTP. ATP + dTDP <=> ADP + dTTP (R02093, EC 2.7.4.6). Catalysed by nucleoside-diphosphate kinase: PTT_11324.

## Reaction sequence 24 (genes listed for only part of it)
(1) Glycine + NAD+ <=> ADP-5-ethyl-4-methylthiazole-2-carboxylate. NAD+ + Glycine + [Protein]-L-cysteine <=> ADP-5-ethyl-4-methylthiazole-2-carboxylate + Nicotinamide + [Protein]-dehydroalanine + 3 H2O (R10685, EC 2.4.2.60). Catalysed by cysteine-dependent adenosine diphosphate thiazole synthase: PTT_08482.
(2) ADP-5-ethyl-4-methylthiazole-2-carboxylate <=> 2-(2-Carboxy-4-methylthiazol-5-yl)ethyl phosphate. Reaction R10711. No gene is listed for this step.
(3) New starting compound: Pyridoxal phosphate <=> 4-Amino-2-methyl-5-(phosphooxymethyl)pyrimidine. Pyridoxal phosphate + L-Histidine <=> 4-Amino-2-methyl-5-(phosphooxymethyl)pyrimidine (R10686). Catalysed by pyrimidine precursor biosynthesis enzyme: PTT_08439.
(4) 4-Amino-2-methyl-5-(phosphooxymethyl)pyrimidine <=> 4-Amino-5-hydroxymethyl-2-methylpyrimidine diphosphate. ATP + 4-Amino-2-methyl-5-(phosphooxymethyl)pyrimidine <=> ADP + 4-Amino-5-hydroxymethyl-2-methylpyrimidine diphosphate (R04509, EC 2.7.4.7). Catalysed by hydroxymethylpyrimidine/phosphomethylpyrimidine kinase / thiaminase: PTT_11285.
(5) 4-Amino-5-hydroxymethyl-2-methylpyrimidine diphosphate + 2-(2-Carboxy-4-methylthiazol-5-yl)ethyl phosphate <=> Thiamin monophosphate. 4-Amino-5-hydroxymethyl-2-methylpyrimidine diphosphate + 2-(2-Carboxy-4-methylthiazol-5-yl)ethyl phosphate <=> Thiamin monophosphate + Diphosphate + CO2 (R10712, EC 2.5.1.3). Catalysed by thiamine-phosphate diphosphorylase / hydroxyethylthiazole kinase: PTT_18545.
(6) Thiamin monophosphate <=> Thiamine. Thiamin monophosphate + H2O <=> Thiamine + Orthophosphate (R02135, EC 3.1.3.1, 3.1.3.2). Catalysed by alkaline phosphatase: PTT_13780; acid phosphatase: PTT_09942, PTT_11972, PTT_12776, PTT_17881; low molecular weight phosphotyrosine protein phosphatase: PTT_04678.
(7) Thiamine <=> Thiamin diphosphate. ATP + Thiamine <=> AMP + Thiamin diphosphate (R00619, EC 2.7.6.2). Catalysed by thiamine pyrophosphokinase: PTT_07110.

## Reaction sequence 25
(1) IMP <=> Xanthosine 5'-phosphate. IMP + NAD+ + H2O <=> Xanthosine 5'-phosphate + NADH + H+ (R01130, EC 1.1.1.205). Catalysed by IMP dehydrogenase: PTT_16197.
(2) Xanthosine 5'-phosphate <=> GMP. ATP + Xanthosine 5'-phosphate + Ammonia <=> AMP + Diphosphate + GMP (R01230, EC 6.3.5.2). Catalysed by GMP synthase (glutamine-hydrolysing): PTT_15010. Alternatively: ATP + Xanthosine 5'-phosphate + L-Glutamine + H2O <=> AMP + Diphosphate + GMP + L-Glutamate (R01231, EC 6.3.5.2). Catalysed by GMP synthase (glutamine-hydrolysing): PTT_15010.
(3) GMP <=> GDP. ATP + GMP <=> ADP + GDP (R00332, EC 2.7.4.8). Catalysed by guanylate kinase: PTT_00912.
(4) GDP <=> GTP. ATP + GDP <=> ADP + GTP (R00330, EC 2.7.4.6). Catalysed by nucleoside-diphosphate kinase: PTT_11324.

## Reaction sequence 26
(1) UMP <=> UDP. ATP + UMP <=> ADP + UDP (R00158, EC 2.7.4.14). Catalysed by UMP-CMP kinase: PTT_12652, PTT_20079.
(2) UDP <=> UTP. ATP + UDP <=> ADP + UTP (R00156, EC 2.7.4.6). Catalysed by nucleoside-diphosphate kinase: PTT_11324.
(3) UTP <=> CTP. ATP + UTP + Ammonia <=> ADP + Orthophosphate + CTP (R00571, EC 6.3.4.2). Catalysed by CTP synthase: PTT_14388, PTT_15272. Alternatively: ATP + UTP + L-Glutamine + H2O <=> ADP + Orthophosphate + CTP + L-Glutamate (R00573, EC 6.3.4.2). Catalysed by CTP synthase: PTT_14388, PTT_15272.
(4) CTP <=> CDP. ATP + CDP <=> ADP + CTP (R00570, EC 2.7.4.6). Catalysed by nucleoside-diphosphate kinase: PTT_11324.

## Reaction sequence 27
(1) Tetrahydrofolate <=> 5,10-Methylenetetrahydrofolate. 5,10-Methylenetetrahydrofolate + Glycine + H2O <=> Tetrahydrofolate + L-Serine (R00945, EC 2.1.2.1). Catalysed by glycine hydroxymethyltransferase: PTT_16353, PTT_16479.

Name of this pathway: Metabolic pathways - Pyrenophora teres
KEGG pathway pte01100
